One subsystem of Path2Models BMID000000141093, a genome-scale metabolic model of Amycolatopsis mediterranei (strain U-32): 14 reactions and 53 genes.
The model assigns no subsystems; reactions are grouped by the KEGG pathway of their KEGG reaction, so a group may be only a fragment of its pathway. Arrows are two-way because the pipeline did not curate directions.

reaction | equation | compartment | EC | gene rule | PMID
4-Methylmuconolactone lyase (decyclizing) | H(+) + 3-methyl-cis,cis-muconate ⇌ 4-carboxylatomethyl-4-methylbut-2-en-1,4-olide(1-) | intracellular | 5.5.1.1, 5.5.1.7 | AMED_5071 | -
dienelactone hydrolase | H2O + 3-Chloro-2-methyldienelactone ⇌ H(+) + 3-chloro-2-methyl-maleylacetate | intracellular | 3.1.1.45 | AMED_0273 or AMED_4652 or AMED_5010 or AMED_7002 or AMED_9160 | -
dienelactone hydrolase | H2O + 2-chloro-5-methyl-dienelactone ⇌ H(+) + 2-chloro-5-methyl-maleylacetate | intracellular | 3.1.1.-, 3.1.1.45 | AMED_0273 or AMED_4652 or AMED_5010 or AMED_7002 or AMED_9160 | -
muconate cycloisomerase | H(+) + 3-methyl-cis,cis-muconate ⇌ 4-carboxylatomethyl-3-methylbut-2-en-1,4-olide(1-) | intracellular | 5.5.1.1 | AMED_5071 | -
4-Hydroxybenzaldehyde:NADP+ oxidoreductase | H2O + NADP(+) + 4-hydroxybenzaldehyde ⇌ 2 H(+) + 4-hydroxybenzoate + NADPH | intracellular | 1.2.1.-, 1.2.1.64, 1.2.1.7 | AMED_6566 | -
4-hydroxybenzaldehyde:NAD+ oxidoreductase | H2O + 4-hydroxybenzaldehyde + NAD(+) ⇌ 2 H(+) + NADH(2-) + 4-hydroxybenzoate | intracellular | 1.17.1.4, 1.2.1.28, 1.2.1.64, 1.2.1.67 | AMED_6566 | -
3-hydroxybenzaldehyde:NAD+ oxidoreductase | H2O + 3-hydroxybenzaldehyde + NAD(+) ⇌ H(+) + H(+) + NADH(2-) + 3-hydroxybenzoate | intracellular | 1.2.1.28, 1.2.1.64 | AMED_6566 | -
3-hydroxybenzaldehyde:NADP+ oxidoreductase | H2O + 3-hydroxybenzaldehyde + NADP(+) ⇌ 2 H(+) + NADPH + 3-hydroxybenzoate | intracellular | 1.2.1.7 | AMED_6566 or MetaCyc_GCZN_6509_MONOMER | -
toluene,NADH:oxygen oxidoreductase (1,2-hydroxylating) | H(+) + NADH(2-) + dioxygen + toluene ⇌ toluene-cis-1,2-dihydrodiol + NAD(+) | intracellular | 1.14.12.11 | AMED_0391 or AMED_4383 or AMED_7562 or AMED_7994 | -
Benzaldehyde:NAD+ oxidoreductase | H2O + benzaldehyde + NAD(+) ⇌ 2 H(+) + NADH(2-) + benzoate | intracellular | 1.17.1.4, 1.2.1.21, 1.2.1.24, 1.2.1.28, 1.2.1.29, 1.2.1.3, 1.2.1.36, 1.2.1.39, 1.2.1.5, 1.2.1.64, 1.5.1.12 | AMED_6566 or MetaCyc_GCZN_6509_MONOMER | -
benzaldehyde:NADP+ oxidoreductase | H2O + benzaldehyde + NADP(+) ⇌ 2 H(+) + benzoate + NADPH | intracellular | 1.2.1.28, 1.2.1.5, 1.2.1.7 | AMED_6566 | -
Aromatic alcohol:NAD+ oxidoreductase | H(+) + NADH(2-) + benzaldehyde ⇌ benzyl alcohol + NAD(+) | intracellular | 1.1.1.1, 1.1.1.245, 1.1.1.90 | AMED_3271 | -
R05599 | H2O + (E)-2-benzylidenesuccinyl-CoA(5-) ⇌ 2-carboxymethyl-3-hydroxyphenylpropionyl-CoA | intracellular | 4.2.1.- | MetaCyc_GCZN_547_MONOMER or MetaCyc_GCZN_1066_MONOMER or MetaCyc_GCZN_1621_MONOMER or MetaCyc_GCZN_2025_MONOMER or MetaCyc_GCZN_2478_MONOMER or MetaCyc_GCZN_2554_MONOMER or MetaCyc_GCZN_2876_MONOMER or MetaCyc_GCZN_3121_MONOMER or MetaCyc_GCZN_3259_MONOMER or MetaCyc_GCZN_3364_MONOMER or MetaCyc_GCZN_3373_MONOMER or MetaCyc_GCZN_3790_MONOMER or MetaCyc_GCZN_3808_MONOMER or MetaCyc_GCZN_3813_MONOMER or MetaCyc_GCZN_3838_MONOMER or MetaCyc_GCZN_3844_MONOMER or MetaCyc_GCZN_3845_MONOMER or MetaCyc_GCZN_3859_MONOMER or MetaCyc_GCZN_4966_MONOMER or MetaCyc_GCZN_5016_MONOMER or MetaCyc_GCZN_5254_MONOMER or MetaCyc_GCZN_5309_MONOMER or MetaCyc_GCZN_6064_MONOMER or MetaCyc_GCZN_6315_MONOMER or MetaCyc_GCZN_6609_MONOMER or MetaCyc_GCZN_6912_MONOMER or MetaCyc_GCZN_7067_MONOMER or MetaCyc_GCZN_7111_MONOMER or MetaCyc_GCZN_7134_MONOMER or MetaCyc_GCZN_7141_MONOMER or MetaCyc_GCZN_7143_MONOMER or MetaCyc_GCZN_7147_MONOMER or MetaCyc_GCZN_7163_MONOMER or MetaCyc_GCZN_7211_MONOMER or MetaCyc_GCZN_7692_MONOMER or MetaCyc_GCZN_8325_MONOMER or MetaCyc_GCZN_8537_MONOMER | -
R09226 | H2O + 4-methyl-3-oxoadipate-enol-lactone ⇌ H(+) + 4-methyl-3-oxoadipate | intracellular | 3.1.1.-, 3.1.1.24 | MetaCyc_GCZN_1869_MONOMER or MetaCyc_GCZN_7202_MONOMER or MetaCyc_GCZN_7204_MONOMER | -

Genes: AMED_6566, AMED_0391, AMED_4383, AMED_7562, AMED_7994, MetaCyc_GCZN_6509_MONOMER, AMED_3271, AMED_5071, AMED_0273, AMED_4652, AMED_5010, AMED_7002, AMED_9160, MetaCyc_GCZN_547_MONOMER, MetaCyc_GCZN_1066_MONOMER, MetaCyc_GCZN_1621_MONOMER, MetaCyc_GCZN_2025_MONOMER, MetaCyc_GCZN_2478_MONOMER, MetaCyc_GCZN_2554_MONOMER, MetaCyc_GCZN_2876_MONOMER, MetaCyc_GCZN_3121_MONOMER, MetaCyc_GCZN_3259_MONOMER, MetaCyc_GCZN_3364_MONOMER, MetaCyc_GCZN_3373_MONOMER, MetaCyc_GCZN_3790_MONOMER, MetaCyc_GCZN_3808_MONOMER, MetaCyc_GCZN_3813_MONOMER, MetaCyc_GCZN_3838_MONOMER, MetaCyc_GCZN_3844_MONOMER, MetaCyc_GCZN_3845_MONOMER, MetaCyc_GCZN_3859_MONOMER, MetaCyc_GCZN_4966_MONOMER, MetaCyc_GCZN_5016_MONOMER, MetaCyc_GCZN_5254_MONOMER, MetaCyc_GCZN_5309_MONOMER, MetaCyc_GCZN_6064_MONOMER, MetaCyc_GCZN_6315_MONOMER, MetaCyc_GCZN_6609_MONOMER, MetaCyc_GCZN_6912_MONOMER, MetaCyc_GCZN_7067_MONOMER, MetaCyc_GCZN_7111_MONOMER, MetaCyc_GCZN_7134_MONOMER, MetaCyc_GCZN_7141_MONOMER, MetaCyc_GCZN_7143_MONOMER, MetaCyc_GCZN_7147_MONOMER, MetaCyc_GCZN_7163_MONOMER, MetaCyc_GCZN_7211_MONOMER, MetaCyc_GCZN_7692_MONOMER, MetaCyc_GCZN_8325_MONOMER, MetaCyc_GCZN_8537_MONOMER, MetaCyc_GCZN_1869_MONOMER, MetaCyc_GCZN_7202_MONOMER, MetaCyc_GCZN_7204_MONOMER

Subsystem: Toluene degradation